370_genome (pavan-kumar-s/community_modelling): TCA cycle V (2-oxoglutarate synthase)
Organism: an organism or community that the file does not name
24 reactions and 7 genes.

- H2O + Acetyl-CoA + Oxaloacetate -> H+ + CoA + Citrate in the cytosol. acetyl-CoA:oxaloacetate C-acetyltransferase (thioester-hydrolysing) (EC 2.3.3.16, 2.3.3.1, 4.1.3.7), encoded by NODE_2_280709_279429.
- Citrate <-> Isocitrate in the cytosol. citrate hydroxymutase (EC 4.2.1.3, 4.2.1.4), no gene assigned.
- NADP + Isocitrate -> CO2 + 2-Oxoglutarate + NADPH in the cytosol. Isocitrate:NADP+ oxidoreductase (decarboxylating) (EC 1.1.1.42), encoded by NODE_1_940699_941916.
- NADP + Isocitrate <-> H+ + NADPH + Oxalosuccinate in the cytosol. Isocitrate:NADP+ oxidoreductase (decarboxylating) (EC 1.1.1.42), encoded by NODE_1_940699_941916.
- H+ + Oxalosuccinate -> CO2 + 2-Oxoglutarate in the cytosol. oxalosuccinate carboxy-lyase (2-oxoglutarate-forming) (EC 1.1.1.42), encoded by NODE_1_940699_941916.
- NADP + D-threo-Isocitric acid <-> H+ + NADPH + Oxalosuccinate in the cytosol. Isocitrate:NADP+ oxidoreductase (EC 1.1.1.42), encoded by NODE_1_940699_941916.
- NADP + D-erythro-Isocitric acid <-> H+ + NADPH + Oxalosuccinate in the cytosol. Isocitrate:NADP+ oxidoreductase (EC 1.1.1.42), encoded by NODE_1_940699_941916.
- Isocitrate <-> H2O + cis-Aconitate in the cytosol. isocitrate hydro-lyase (cis-aconitate-forming) (EC 4.2.1.3, 4.2.1.4), no gene assigned.
- Citrate <-> H2O + cis-Aconitate in the cytosol. citrate hydro-lyase (cis-aconitate-forming) (EC 4.2.1.3, 4.2.1.4), no gene assigned.
- D-threo-Isocitric acid <-> H2O + cis-Aconitate in the cytosol. isocitrate hydro-lyase (cis-aconitate-forming) (EC 4.2.1.3, 4.2.1.4), no gene assigned.
- D-erythro-Isocitric acid <-> H2O + cis-Aconitate in the cytosol. isocitrate hydro-lyase (cis-aconitate-forming) (EC 4.2.1.3, 4.2.1.4), no gene assigned.
- Citrate <-> D-threo-Isocitric acid in the cytosol. citrate hydroxymutase (EC 4.2.1.3, 4.2.1.4), no gene assigned.
- NADP + D-threo-Isocitric acid -> CO2 + 2-Oxoglutarate + NADPH in the cytosol. Isocitrate:NADP+ oxidoreductase (decarboxylating) (EC 1.1.1.42), encoded by NODE_1_940699_941916.
- Citrate <-> D-erythro-Isocitric acid in the cytosol. citrate hydroxymutase (EC 4.2.1.3, 4.2.1.4), no gene assigned.
- NADP + D-erythro-Isocitric acid -> CO2 + 2-Oxoglutarate + NADPH in the cytosol. Isocitrate:NADP+ oxidoreductase (decarboxylating) (EC 1.1.1.42), encoded by NODE_1_940699_941916.
- L-Malate <-> H2O + Fumarate in the cytosol. (S)-malate hydro-lyase (fumarate-forming) (EC 4.2.1.2), encoded by NODE_3_112175_113539.
- Fumarate + Menaquinol 8 -> Succinate + Menaquinone 8 in the cytosol. fumarate reductase (EC 1.3.5.1), encoded by NODE_1_434096_432366 or NODE_1_1136921_1135296.
- ATP + CoA + Succinate <-> ADP + Phosphate + Succinyl-CoA in the cytosol. Succinate:CoA ligase (ADP-forming) (EC 6.2.1.5), encoded by NODE_1_833693_832800 and NODE_1_834892_833756.
- Succinate + Ubiquinone-8 -> Fumarate + Ubiquinol-8 in the cytosol. fumarate reductase complex (i.e. FRD, involved in anaerobic respiration, repressed in aerobic respiration) (EC 1.3.5.1), encoded by NODE_1_434096_432366 or NODE_1_1136921_1135296.
- Fumarate + 2-Demethylmenaquinol 8 -> Succinate + 2-Demethylmenaquinone 8 in the cytosol. fumarate reductase (EC 1.3.5.1), encoded by NODE_1_434096_432366 or NODE_1_1136921_1135296.
- Succinate + Ubiquinone-6 -> Fumarate + Ubiquinol-6 in the cytosol. Succinic dehydrogenase (EC 1.3.5.1), encoded by NODE_1_434096_432366 or NODE_1_1136921_1135296.
- Fumarate [cytosol] + mql7 [extracellular space] <-> Succinate [cytosol] + Menaquinone 7 [extracellular space]. succinate dehydrogenase (menaquinol 7:0 proton) (EC 1.3.5.1), encoded by NODE_1_434096_432366 or NODE_1_1136921_1135296.
- Fumarate [cytosol] + methymenaquinol 7 [extracellular space] -> Succinate [cytosol] + methylmenaquinone 7 [extracellular space]. succinate dehydrogenase (methylmenaquinol 7: 0proton) (EC 1.3.5.1), encoded by NODE_1_434096_432366 or NODE_1_1136921_1135296.
- H+ + ATP + CoA + Itaconate <-> ADP + Phosphate + Itaconyl-CoA in the cytosol. Itaconate:CoA ligase (ADP-forming) (EC 6.2.1.5), encoded by NODE_1_833693_832800 and NODE_1_834892_833756.